Terpenoid backbone biosynthesis in Streptococcus agalactiae MRI Z1 198
Subsystem of AGORA2 Streptococcus agalactiae MRI Z1 198, a genome-scale metabolic model of Streptococcus agalactiae MRI Z1 198, version 2.01. It holds 8 reactions and 6 genes.

1. geranylgeranyltranstransferase, EC 2.5.1.81
   2-trans,6-trans,10-trans-geranylgeranyl diphosphate(3-) + Isopentenyl diphosphate → all-trans-Pentaprenyl diphosphate + Diphosphate  (cytosol)
   Genes: SAG0111_RS112930

2. trans-pentaprenyltranstransferase, EC 2.5.1.90
   Isopentenyl diphosphate + all-trans-Pentaprenyl diphosphate → all-trans-Hexaprenyl diphosphate + Diphosphate  (cytosol)
   Genes: SAG0111_RS112930

3. trans-hexaprenyltranstransferase, EC 2.5.1.30
   all-trans-Hexaprenyl diphosphate + Isopentenyl diphosphate → all-trans-Heptaprenyl diphosphate + Diphosphate  (cytosol)
   Genes: SAG0111_RS112930 and unknown gene

4. all-trans-Heptaprenyltransferase, EC 2.5.1.90
   all-trans-Heptaprenyl diphosphate + Isopentenyl diphosphate → all-trans-Octaprenyl diphosphate + Diphosphate  (cytosol)

5. dimethylallyl-diphosphate:leachianone-G 2-dimethylallyltransferase
   Dimethylallyl diphosphate + Leachianone G ⇌ Diphosphate + Sophoraflavanone G  (cytosol)
   Genes: SAG0111_RS110945

6. 2-C-methyl-D-erythritol 4-phosphate cytidylyltransferase, EC 2.7.7.60
   2-C-methyl-D-erythritol 4-phosphate + CTP + H+ → 4-(cytidine 5-diphospho)-2-C-methyl-D-erythritol + Diphosphate  (cytosol)
   Genes: WP_001865311.1 or SAG0111_RS111650

7. 4-(cytidine 5-diphospho)-2-C-methyl-D-erythritol kinase, EC 2.7.1.148
   4-(cytidine 5-diphospho)-2-C-methyl-D-erythritol + ATP → 2-phospho-4-(cytidine 5-diphospho)-2-C-methyl-D-erythritol + ADP + H+  (cytosol)
   Genes: SAG0111_RS114720

8. S-prenyl-L-cysteine:oxygen oxidoreductase
   H2O + O2 + Prenyl-L-cysteine → L-cysteine + Hydrogen peroxide + Prenal  (cytosol)
   Genes: WP_000438899.1